CoA synthesis in Streptococcus mutans TCI 173
Subsystem of AGORA2 Streptococcus mutans TCI 173, a genome-scale metabolic model of Streptococcus mutans TCI 173, version 2.01. It holds 11 reactions and 12 genes.

1. acyl-carrier protein synthase, EC 2.7.8.7
   apoprotein + CoA => acyl carrier protein + H+ + adenosine 3,5-bismonophosphate(4-)  (cytosol)
   Genes: K97_RS0108055
   MetaNetX MNXR81542

2. Pantothenate Kinase, EC 2.7.1.33
   ATP + (R)-Pantothenate => D-4-Phosphopantothenate + ADP + H+  (cytosol)
   Genes: K97_RS0105000 or K97_RS0105000
   Rhea 16376; KEGG R03018; MetaNetX MNXR103050

3. Phosphopantothenate-Cysteine Ligase, EC 6.3.2.-, 6.3.2.5
   D-4-Phosphopantothenate + ATP + L-cysteine => N-((R)-4-Phosphopantothenoyl)-L-cysteine + AMP + H+ + Diphosphate  (cytosol)
   Genes: K97_RS0104755
   Rhea 25159; KEGG R04230; MetaNetX MNXR103120

4. Phosphopantothenoylcysteine Decarboxylase, EC 4.1.1.36
   N-((R)-4-Phosphopantothenoyl)-L-cysteine + H+ => CO2 + Pantetheine 4-phosphate  (cytosol)
   Genes: (K97_RS0104760 or coaC) and K97_RS0104755
   Rhea 16796; KEGG R03269; MetaNetX MNXR103098

5. Phosphopantetheine Adenylyltransferase (Ec 2.7.7.3)
   ATP + H+ + Pantetheine 4-phosphate => Dephospho-CoA + Diphosphate  (cytosol)
   Genes: K97_RS0102285
   MetaNetX MNXR4514

6. Dephospho Coenzyme A Kinase, EC 2.7.1.24
   ATP + Dephospho-CoA => ADP + CoA + H+  (cytosol)
   Genes: K97_RS0107130 or WP_019313693.1
   Rhea 18248; KEGG R00130; MetaNetX MNXR97762

7. ATP:Pantothenate 4-Phosphotransferase, EC 2.7.1.33
   ATP + pantetheine <=> ADP + H+ + Pantetheine 4-phosphate  (cytosol)
   Genes: K97_RS0105000
   MetaNetX MNXR5843

8. (R)-4-Phosphopantothenate:L-Cysteine Ligase Ec:6.3.2.5
   D-4-Phosphopantothenate + CTP + L-cysteine => N-((R)-4-Phosphopantothenoyl)-L-cysteine + CMP + H+ + Diphosphate  (cytosol)
   Genes: K97_RS0104755
   MetaNetX MNXR4400

9. 2 dehydropantoate formaldehyde lyase 3 methyl 2 oxobutanoate forming
   2-Dehydropantoate <=> 3-methyl-2-oxobutanoate + formaldehyde  (cytosol)
   Genes: K97_RS0100210
   MetaNetX MNXR7147

10. 3-methyl-2-oxobutanoate hydroxymethyltransferase, EC 2.1.2.11
   3-methyl-2-oxobutanoate + H2O + 5,10-Methylenetetrahydrofolate => 2-Dehydropantoate + 5,6,7,8-Tetrahydrofolate  (cytosol)
   Genes: K97_RS0100210
   MetaNetX MNXR3626

11. 2 dehydropantoate 2 reductase, EC 1.1.1.169
   2-Dehydropantoate + H+ + NADPH <=> NADP+ + (R)-Pantoate  (cytosol)
   Genes: (K97_RS0100955 or ilvC) or WP_019805825.1 or WP_019805825.1
   MetaNetX MNXR1788

Genes: K97_RS0100210, K97_RS0108055, K97_RS0107130, WP_019313693.1, K97_RS0100955, ilvC, WP_019805825.1, K97_RS0105000, K97_RS0104760, coaC, K97_RS0104755, K97_RS0102285